One subsystem of Path2Models BMID000000141229, a genome-scale metabolic model of Xylella fastidiosa (strain M12): 2 reactions and 1 gene.
The model assigns no subsystems; reactions are grouped by the KEGG pathway of their KEGG reaction, so a group may be only a fragment of its pathway. Arrows are two-way because the pipeline did not curate directions.

reaction | equation | compartment | EC | gene rule | PMID
(N-Acetylneuraminyl)-galactosylglucosylceramide N-acetylgalactosaminyltransferase | H(+) + UDP + beta-D-GalNAc-(1->4)-[alpha-Neu5Ac-(2->3)]-beta-D-Gal-(1->4)-beta-D-Glc-(1<->1')-Cer ⇌ UDP-N-acetyl-alpha-D-galactosamine + alpha-N-acetylneuraminyl-(2->3)-alpha-D-galactosyl-(1->4)-beta-D-glucosyl-(1<->1)-ceramide | intracellular | 2.4.1.165, 2.4.1.92 | Xfasm12_2003 | -
N-Acetyl-D-galactosaminyl-(N-acetylneuraminyl)-D-galactosyl-D- glucosylceramide N-acetylhexosaminohydrolase | H2O + beta-D-GalNAc-(1->4)-[alpha-Neu5Ac-(2->3)]-beta-D-Gal-(1->4)-beta-D-Glc-(1<->1')-Cer ⇌ N-acetyl-D-galactosamine + alpha-N-acetylneuraminyl-(2->3)-alpha-D-galactosyl-(1->4)-beta-D-glucosyl-(1<->1)-ceramide | intracellular | 3.2.1.52 | Xfasm12_2003 | -

Subsystem: Glycosphingolipid biosynthesis - ganglio series